GCA_000010425.1 (dienerlab/2026_strain_course): pyruvate fermentation to ethanol III
Organism: an organism or community that the file does not name
20 reactions and 5 genes.

1. Ethanol:NAD+ oxidoreductase (rxn00543_c0), EC 1.1.1.1
   NAD + Ethanol <-> H+ + NADH + Acetaldehyde  (cytosol)
   Genes: AP009256_1_330 or AP009256_1_414

2. acetaldehyde:NAD+ oxidoreductase (CoA-acetylating) (rxn00171_c0), EC 1.2.1.10
   NAD + CoA + Acetaldehyde <-> H+ + NADH + Acetyl-CoA  (cytosol)
   Genes: AP009256_1_330

3. Glycerol:NAD+ oxidoreductase (rxn00763_c0), EC 1.1.1.1
   NAD + Glycerol <-> H+ + NADH + D-Glyceraldehyde  (cytosol)
   Genes: AP009256_1_1184 or AP009256_1_1451 or AP009256_1_330 or AP009256_1_414 or AP009256_1_906

4. butanal:NAD+ oxidoreductase (CoA-acylating) (rxn00869_c0), EC 1.2.1.10
   NAD + CoA + Butanal <-> H+ + NADH + Butyryl-CoA  (cytosol)
   Genes: AP009256_1_330

5. Retinol:NAD+ oxidoreductase (rxn01530_c0), EC 1.1.1.1
   NAD + Retinol <-> H+ + NADH + Retinal  (cytosol)
   Genes: AP009256_1_330 or AP009256_1_414

6. (R)-Mevalonate:NAD+ oxidoreductase (rxn01608_c0), EC 1.1.1.1
   NADH + Mevaldate -> NAD + Mevalonic acid  (cytosol)
   Genes: AP009256_1_330 or AP009256_1_414

7. Propane-1,3-diol:NAD+ 1-oxidoreductase (rxn01710_c0), EC 1.1.1.1
   H+ + NADH + Propanal <-> NAD + Optal  (cytosol)
   Genes: AP009256_1_330 or AP009256_1_414

8. Phenylethylalcohol:NAD+ oxidoreductase (rxn01902_c0), EC 1.1.1.1
   NAD + 2-phenylethanol <-> H+ + NADH + alpha-Tolualdehyde  (cytosol)
   Genes: AP009256_1_330 or AP009256_1_414

9. 4-Hydroxyphenylethanol:NAD+ oxidoreductase (rxn02996_c0), EC 1.1.1.1
   NAD + Tyrosol <-> H+ + NADH + 4-Hydroxyphenylacetaldehyde  (cytosol)
   Genes: AP009256_1_330 or AP009256_1_414

10. rxn03282 (rxn03282_c0), EC 1.1.1.1
   NAD + 5beta-Cholestane-3alpha,7alpha,26-triol <-> H+ + NADH + 3alpha,7alpha-Dihydroxy-5beta-cholestan-26-al  (cytosol)
   Genes: AP009256_1_330 or AP009256_1_414

11. 3,4-Dihydroxyphenylethyleneglycol:NAD+ oxidoreductase (rxn03333_c0), EC 1.1.1.1
   NAD + 3,4-Dihydroxyphenylethyleneglycol <-> H+ + NADH + 3,4-Dihydroxymandelaldehyde  (cytosol)
   Genes: AP009256_1_330 or AP009256_1_414

12. 3-Methylbutanol:NAD(P) oxidoreductase (rxn03955_c0), EC 1.1.1.1
   NAD + Isoamyl alcohol <-> H+ + NADH + 3-Methylbutanal  (cytosol)
   Genes: AP009256_1_330 or AP009256_1_414

13. 1-hydroxymethylnaphthalene:NAD+ oxidoreductase (rxn04726_c0), EC 1.1.1.1
   NAD + 1-Naphthalenemethanol <-> H+ + NADH + 1-Naphthaldehyde  (cytosol)
   Genes: AP009256_1_330 or AP009256_1_414

14. (2-naphthyl)methanol:NAD+ oxidoreductase (rxn04736_c0), EC 1.1.1.1
   NAD + (2-Naphthyl)methanol <-> H+ + NADH + 2-Naphthaldehyde  (cytosol)
   Genes: AP009256_1_330 or AP009256_1_414

15. Trichloroethanol:NAD+ oxidoreductase (rxn04908_c0), EC 1.1.1.1
   H+ + NADH + Chloral hydrate -> H2O + NAD + Trichloroethanol  (cytosol)
   Genes: AP009256_1_330 or AP009256_1_414

16. alcophosphamide:NAD+ oxidoreductase (rxn11809_c0), EC 1.1.1.1
   H+ + NADH + Aldophosphamide <-> NAD + Alcophosphamide  (cytosol)
   Genes: AP009256_1_330 or AP009256_1_414

17. 2-phenyl-1,3-propanediol monocarbamate:NAD+ oxidoreductase (rxn11834_c0), EC 1.1.1.1
   NAD + 2-Phenyl-1,3-propanediol monocarbamate <-> H+ + NADH + 3-Carbamoyl-2-phenylpropionaldehyde  (cytosol)
   Genes: AP009256_1_330 or AP009256_1_414

18. 4-hydroxy-5-phenyltetrahydro-1,3-oxazin-2-one:NAD+ oxidoreductase (rxn11838_c0), EC 1.1.1.1
   NAD + 4-Hydroxy-5-phenyltetrahydro-1,3-oxazin-2-one <-> H+ + NADH + 5-Phenyl-1,3-oxazinane-2,4-dione  (cytosol)
   Genes: AP009256_1_330 or AP009256_1_414

19. trans-3-Chloro-2-propene-1-ol:NAD+ oxidoreductase (rxn14054_c0), EC 1.1.1.1
   NAD + trans-3-Chloro-2-propene-1-ol <-> H+ + NADH + 3-Chloroallyl aldehyde  (cytosol)
   Genes: AP009256_1_330 or AP009256_1_414

20. cis-3-Chloro-2-propene-1-ol:NAD+ oxidoreductase (rxn14089_c0), EC 1.1.1.1
   NAD + cis-3-Chloro-2-propene-1-ol <-> H+ + NADH + cis-3-Chloroallyl aldehyde  (cytosol)
   Genes: AP009256_1_330 or AP009256_1_414